Cardiolipin Biosynthesis CL(18:4(6Z,9Z,12Z,15Z)/20:5(5Z,8Z,11Z,14Z,17Z)/22:6(4Z,7Z,10Z,13Z,16Z,19Z)/22:5(4Z,7Z,10Z,13Z,16Z)) (PW304162)

Organism: Mus musculus
Category: Metabolic
Propagated by homology from PW222130

Summary
Cardiolipin (CL) is an important component of the inner mitochondrial membrane where it constitutes about 20% of the total lipid composition. It is essential for the optimal function of numerous enzymes that are involved in mitochondrial energy metabolism (Wikipedia). Cardiolipin biosynthesis occurs mainly in the mitochondria, but there also exists an alternative synthesis route for CDP-diacylglycerol that takes place in the endoplasmic reticulum. This second route may supplement this pathway. All membrane-localized enzymes are coloured dark green in the image. First, dihydroxyacetone phosphate (or glycerone phosphate) from glycolysis is used by the cytosolic enzyme glycerol-3-phosphate dehydrogenase [NAD(+)] to synthesize sn-glycerol 3-phosphate. Second, the mitochondrial outer membrane enzyme glycerol-3-phosphate acyltransferase esterifies an acyl-group to the sn-1 position of sn-glycerol 3-phosphate to form 1-acyl-sn-glycerol 3-phosphate (lysophosphatidic acid or LPA). Third, the enzyme 1-acyl-sn-glycerol-3-phosphate acyltransferase converts LPA into phosphatidic acid (PA or 1,2-diacyl-sn-glycerol 3-phosphate) by esterifying an acyl-group to the sn-2 position of the glycerol backbone. PA is then transferred to the inner mitochondrial membrane to continue cardiolipin synthesis. Fourth, magnesium-dependent phosphatidate cytidylyltransferase catalyzes the conversion of PA into CDP-diacylglycerol. Fifth, CDP-diacylglycerol--glycerol-3-phosphate 3-phosphatidyltransferase synthesizes phosphatidylglycerophosphate (PGP). Sixth, phosphatidylglycerophosphatase and protein-tyrosine phosphatase dephosphorylates PGP to form phosphatidylglycerol (PG). Last, cardiolipin synthase catalyzes the synthesis of cardiolipin by transferring a phosphatidyl group from a second CDP-diacylglycerol to PG. It requires a divalent metal cation cofactor.

Proteins
Glycerol-3-phosphate dehydrogenase [NAD(+)], cytoplasmic (Gpd1, P13707); Glycerol-3-phosphate dehydrogenase [NAD(+)], cytoplasmic (Gpd1, Q5DTS5); 1-Acyl-sn-glycerol-3-phosphate acyltransferase epsilon (Agpat5, Q9D1E8); 1-acyl-sn-glycerol-3-phosphate acyltransferase epsilon (Agpat5, Q8CGN6); Phosphatidate cytidylyltransferase 2 (Cds2, Q99L43); Phosphatidate cytidylyltransferase 2 (Cds2, Q6NSU1); CDP-diacylglycerol--glycerol-3-phosphate 3-phosphatidyltransferase, mitochondrial (Pgs1, Q8BHF7); CDP-diacylglycerol--glycerol-3-phosphate 3-phosphatidyltransferase, mitochondrial (Pgs1, Q8R4R7); Phosphatidylglycerophosphatase and protein-tyrosine phosphatase 1 (Ptpmt1, Q66GT5); Phosphatidylglycerophosphatase and protein-tyrosine phosphatase 1 (Ptpmt1, Q9D622); Glycerol-3-phosphate acyltransferase; Cardiolipin synthase

Genes in the diagram
Gpam, Crls1

Metabolites
CDP-DG(22:6(4Z,7Z,10Z,13Z,16Z,19Z)/22:5(4Z,7Z,10Z,13Z,16Z)); Coenzyme A; Cytidine monophosphate; Cytidine triphosphate; Dihydroxyacetone phosphate; Eicosapentaenoyl-CoA; Glycerol 3-phosphate; Hydrogen Ion; LysoPA(18:4(6Z,9Z,12Z,15Z)/0:0); NAD; NADH; PA(18:4(6Z,9Z,12Z,15Z)/20:5(5Z,8Z,11Z,14Z,17Z)); PG(16:0/16:0); Phosphate; Pyrophosphate; Stearidonoyl-CoA; Water

Reactions among these elements
1. Dihydroxyacetone phosphate + NADH => Glycerol 3-phosphate + NAD; enzyme: Glycerol-3-phosphate dehydrogenase [NAD(+)], cytoplasmic (Gpd1)
2. Stearidonoyl-CoA + Glycerol 3-phosphate => Coenzyme A + LysoPA(18:4(6Z,9Z,12Z,15Z)/0:0); enzyme: Glycerol-3-phosphate acyltransferase (Gpam)
3. LysoPA(18:4(6Z,9Z,12Z,15Z)/0:0) + Eicosapentaenoyl-CoA => Coenzyme A + PA(18:4(6Z,9Z,12Z,15Z)/20:5(5Z,8Z,11Z,14Z,17Z)); enzyme: 1-Acyl-sn-glycerol-3-phosphate acyltransferase epsilon